1247414.3 (emmamglass/Bacterial_Pathogens_GENRE_Database): Cysteine and methionine metabolism
Organism: Neisseria gonorrhoeae NG-k51.05
22 reactions and 36 genes.
The model file names no subsystems; reactions are grouped by the subsystem or pathway that their identifiers have in BiGG, VMH, KEGG or MetaCyc, so a group may be only a fragment of its pathway.
The model names genes by KEGG entries, such as mcub:MCBB_1047. These are probably homologs, not this organism's own genes.

- Succinyl-CoA + L-Homoserine -> CoA + O-Succinyl-L-homoserine in the cytosol. Homoserine O-Succinyltransferase (EC 2.3.1.46), encoded by mcub:MCBB_1047 or ngk:NGK_0866 or tas:TASI_1417.
- Acetyl-CoA + L-Homoserine -> O-Acetyl-L-homoserine + CoA in the cytosol. Acetyl-CoA:L-homoserine O-acetyltransferase (EC 2.3.1.31), encoded by mcub:MCBB_1047 or ngk:NGK_0866 or tas:TASI_1417.
- L-Serine <-> Dehydroalanine + H2O in the cytosol. L-Serine hydro-lyase (deaminating) (EC 4.3.1.17), encoded by ngk:NGK_2503.
- L-Cystine + H2O <-> Thiocysteine + NH3 + Pyruvate in the cytosol. L-Cystine L-Cysteine-Lyase (Deaminating) (EC 4.4.1.1, 4.4.1.8), encoded by ngk:NGK_0546.
- Sulfite + Mercaptopyruvate <-> Pyruvate + H2S2O3 in the cytosol. 3-Mercaptopyruvate:cyanide sulfurtransferase (EC 2.8.1.2), encoded by bri:FDF13_08965.
- (2R)-2-azaniumyl-4-{[(2R)-2-azaniumyl-2-carboxylatoethyl]sulfanyl}butanoate + H2O -> NH3 + Pyruvate + Homocysteine in the cytosol. Beta-cystathionase (EC 4.4.1.8), encoded by ngk:NGK_0546.
- 5-Methyltetrahydropteroyltri-L-glutamate + Homocysteine -> Tetrahydropteroyltri-L-glutamate + L-Methionine in the cytosol. 5-Methyltetrahydropteroyltriglutamate---Homocysteine S-Methyltransferase (EC 2.1.1.14), encoded by ngo:NGO0928.
- L-Methionine + H2O + ATP -> Phosphate + PPi + S-Adenosyl-L-methionine + H+ in the cytosol. Methionine Adenosyltransferase (EC 2.5.1.6), encoded by ngk:NGK_0150.
- DNA cytosine + S-Adenosyl-L-methionine <-> DNA 5-methylcytosine + S-Adenosyl-homocysteine + H+ in the cytosol. DNA (cytosine-5-)-methyltransferase (EC 2.1.1.37), encoded by plh:VT85_23895 or ngo:NGO1209 or azi:AzCIB_0130 or ngk:NGK_2249 or ngk:NGK_1962 or ngk:NGK_2479 or sgq:SGLAD_v1c04160 or ngk:NGK_0450 or mani:DP067_03585 or ngo:NGO0365 or nmc:NMC1180 or ngo:NGO1894 or nmd:NMBG2136_1906 or ngk:NGK_0932 or amij:EQM06_00700.
- H2O + S-Adenosyl-homocysteine <-> S-Ribosylhomocysteine + Adenine in the cytosol. S-Adenosyl-L-homocysteine homocysteinylribohydrolase (EC 3.2.2.9), encoded by ngo:NGO0345.
- H2O + 5-Methylthioadenosine <-> 5-Methylthio-D-ribose + Adenine in the cytosol. 5'-methylthioadenosine nucleosidase (EC 3.2.2.16, 3.2.2.9), encoded by ngo:NGO0345.
- S-Ribosylhomocysteine -> N-(3-Oxododecanoyl)homoserine lactone + Homocysteine in the cytosol. S-(5-deoxy-D-ribos-5-yl)-L-homocysteine homocysteine-lyase[(4S)-4,5-dihydroxypentan-2,3-dione-forming] (EC 4.4.1.21), encoded by ngo:NGO2102.
- H2O + L-Methionine + trdox <-> L-Methionine S-oxide + trdrd in the cytosol. L-methionine:oxidized-thioredoxin S-oxidoreductase (EC 1.8.4.13, 1.8.4.14), encoded by ngk:NGK_0025 or aqs:DKK66_01350.
- 4-methylthio 2-oxobutyrate + L-Glutamate <-> 2-Oxoglutarate + L-Methionine in the cytosol. 2-keto-4-methylthiobutyrate transamination (EC 2.6.1.5, 2.6.1.57), encoded by ngk:NGK_1554.
- L-Cysteate + 2-Oxoglutarate <-> 3-Sulfopyruvate + L-Glutamate in the cytosol. L-Cysteate:2-oxoglutarate aminotransferase (EC 2.6.1.1), encoded by ngo:NGO1452.
- 3-Sulfinoalanine + 2-Oxoglutarate <-> 3-Sulfinopyruvate + L-Glutamate in the cytosol. 3-Sulfino-L-Alanine:2-Oxoglutarate Aminotransferase (EC 2.6.1.1), encoded by ngo:NGO1452.
- Mercaptopyruvate + L-Glutamate <-> L-Cysteine + 2-Oxoglutarate in the cytosol. CGT (EC 2.6.1.1, 2.6.1.3), encoded by ngo:NGO1452.
- H2O + L-Cysteine -> NH3 + Pyruvate + H+ + H2S in the cytosol. L-Cysteine Hydrogen-Sulfide-Lyase (Deaminating; Pyruvate-Forming) (EC 4.1.99.1, 4.4.1.1, 4.4.1.28), encoded by ngk:NGK_0546.
- H2S + O-Acetyl-L-serine -> Acetate + L-Cysteine in the cytosol. Cysteine Synthase (EC 2.5.1.47, 2.5.1.65), encoded by ngk:NGK_0494 or salo:EF888_15515 or pfla:Pflav_073950.
- Acetyl-CoA + L-Serine <-> CoA + O-Acetyl-L-serine in the cytosol. Serine Acetyltransferase (EC 2.3.1.30), encoded by ngo:NGO1423.
- Putrescine + S-Adenosylmethioninamine <-> 5-Methylthioadenosine + Spermidine + H+ in the cytosol. Putrescine Aminopropyltransferase (EC 2.5.1.16), encoded by llu:AKJ09_03320 or ngo:NGO0435 or afw:Anae109_1613.
- Spermine + H+ + 5-Methylthioadenosine <-> Spermidine + S-Adenosylmethioninamine in the cytosol. S-Adenosylmethioninamine:Spermidine 3-Aminopropyltransferase (EC 2.5.1.16, 2.5.1.22), encoded by llu:AKJ09_03320 or ngo:NGO0435 or afw:Anae109_1613.